One subsystem of SRR9220424.asm1 (Gibbons-Lab/2021_microbiome_course_data), a genome-scale metabolic model of an organism or community that the file does not name: 4 reactions and 5 genes.
The model file names no subsystems; reactions are grouped by the subsystem or pathway that their identifiers have in BiGG, VMH, KEGG or MetaCyc, so a group may be only a fragment of its pathway.

reaction | equation | compartment | EC | gene rule | PMID
CELLBpts_2 | Cellobiose [extracellular space] + 2 H+ [cytosol] + Phosphoenolpyruvate [cytosol] -> Cellobiose 6 phosphate C12H21O14P [cytosol] + Pyruvate [cytosol] | several | - | - | -
GLCADpts | Alpha D-glucose [extracellular space] + Phosphoenolpyruvate [cytosol] -> Alpha-D-glucose 6 phosphate [cytosol] + Pyruvate [cytosol] | several | - | k79_0_14 or k79_284_7 | -
D-sorbitol transport via PEP:Pyr PTS | Phosphoenolpyruvate [cytosol] + D-Sorbitol [extracellular space] -> Pyruvate [cytosol] + D-Sorbitol 6-phosphate [cytosol] | several | - | k79_322_40 and k79_472_43 | -
TGTpts | Phosphoenolpyruvate [cytosol] + Tagatose [extracellular space] -> Pyruvate [cytosol] + D-Tagatose 6-phosphate [cytosol] | several | - | k79_352_3 | -

Genes: k79_0_14, k79_284_7, k79_322_40, k79_472_43, k79_352_3

Subsystem: PEP-dependent transporter